AGORA2 Staphylococcus epidermidis NIH05005: Histidine metabolism
Organism: Staphylococcus epidermidis NIH05005
13 reactions and 19 genes.

1. ATP phosphoribosyltransferase (ATPPRT), EC 2.4.2.17
   ATP + 5-Phospho-alpha-D-ribose 1-diphosphate -> Diphosphate + 1-(5-Phosphoribosyl)-ATP  (cytosol)
   Genes: 979220.3.1155_1.peg or 979220.3.1156_2.peg

2. phosphoribosyl-ATP pyrophosphatase (PRATPP), EC 3.6.1.31
   Water + 1-(5-Phosphoribosyl)-ATP -> proton + Diphosphate + 1-(5-Phosphoribosyl)-AMP  (cytosol)
   Genes: 979220.3.1149_5_4.peg

3. phosphoribosyl-AMP cyclohydrolase (PRAMPC), EC 3.5.4.19
   Water + 1-(5-Phosphoribosyl)-AMP -> 1-(5-Phosphoribosyl)-5-[(5-phosphoribosylamino)methylideneamino]imidazole-4-carboxamide  (cytosol)
   Genes: 979220.3.1149_5_4.peg

4. 1-(5-phosphoribosyl)-5-[(5-phosphoribosylamino)methylideneamino)imidazole-4-carboxamide isomerase (PRMICI), EC 5.3.1.16
   1-(5-Phosphoribosyl)-5-[(5-phosphoribosylamino)methylideneamino]imidazole-4-carboxamide <-> 5-[(5-phospho-1-deoxyribulos-1-ylamino)methylideneamino]-1-(5-phosphoribosyl)imidazole-4-carboxamide  (cytosol)
   Genes: 979220.3.1151_6.peg

5. Imidazole-glycerol-3-phosphate synthase (IG3PS), EC 2.4.2.-
   L-glutamine + 5-[(5-phospho-1-deoxyribulos-1-ylamino)methylideneamino]-1-(5-phosphoribosyl)imidazole-4-carboxamide -> 5-Amino-1-(5-Phospho-D-ribosyl)imidazole-4-carboxamide + D-erythro-1-(Imidazol-4-yl)glycerol 3-phosphate + L-glutamate + proton  (cytosol)
   Genes: 979220.3.1152_7.peg

6. imidazoleglycerol-phosphate dehydratase (IGPDH), EC 4.2.1.19
   D-erythro-1-(Imidazol-4-yl)glycerol 3-phosphate -> Water + 3-(Imidazol-4-yl)-2-oxopropyl phosphate  (cytosol)
   Genes: 979220.3.1153_8.peg

7. formimidoylglutamase (FGLU), EC 3.5.3.8
   N-Formimidoyl-L-glutamate + Water + proton -> Formamide + L-glutamate  (cytosol)
   Genes: HMPREF9974_RS02320 or HMPREF9974_RS10130

8. histidinol dehydrogenase (HISTD), EC 1.1.1.23
   Water + L-Histidinol + 2 Nicotinamide adenine dinucleotide -> 3 proton + L-histidine + 2 Nicotinamide adenine dinucleotide - reduced  (cytosol)
   Genes: 979220.3.1154_15.peg

9. L-histidinol:NAD+ oxidoreductase (HISTDOX)
   L-Histidinol + Nicotinamide adenine dinucleotide <-> proton + L-Histidinal + Nicotinamide adenine dinucleotide - reduced  (cytosol)
   Genes: (HMPREF9974_RS06090 or WP_002504010.1) or (HMPREF9974_RS06090 or WP_002504010.1)

10. L-histidinal:NAD+ oxidoreductase (HISTLOX)
   Water + L-Histidinal + Nicotinamide adenine dinucleotide -> 2 proton + L-histidine + Nicotinamide adenine dinucleotide - reduced  (cytosol)
   Genes: (WP_002504010.1 or HMPREF9974_RS06090) or (HMPREF9974_RS06090 or WP_002504010.1)

11. Imidazole Acetaldeyde Dehydrogenase (IMACTD), EC 1.2.1.3
   Water + imidazole-4-acetaldehyde + Nicotinamide adenine dinucleotide -> 2 proton + imidazol-4-ylacetate + Nicotinamide adenine dinucleotide - reduced  (cytosol)
   Genes: EQW00_RS04705 or HMPREF9974_RS03740 or WP_002456688.1 or WP_002469543.1 or HMPREF9974_RS02840 or EQW00_RS04095

12. iad[c] amidohydrolase (INHINDH), EC 3.5.1.4
   Water + Indole-3-acetamide -> indole-3-acetate + Ammonium  (cytosol)
   Genes: HMPREF9974_RS03640

13. N-Formyl-L-aspartate amidohydrolase (NFASPAH)
   Water + N-Formyl-L-aspartate <-> L-aspartate + Formate  (cytosol)
   Genes: HMPREF9974_RS03750

Genes: 979220.3.1155_1.peg, 979220.3.1156_2.peg, HMPREF9974_RS02320, HMPREF9974_RS10130, 979220.3.1154_15.peg, HMPREF9974_RS06090, WP_002504010.1, 979220.3.1152_7.peg, 979220.3.1153_8.peg, EQW00_RS04705, HMPREF9974_RS03740, WP_002456688.1, WP_002469543.1, HMPREF9974_RS02840, EQW00_RS04095, HMPREF9974_RS03640, HMPREF9974_RS03750, 979220.3.1149_5_4.peg, 979220.3.1151_6.peg